Cardiolipin Biosynthesis CL(14:0/22:5(4Z,7Z,10Z,13Z,16Z)/16:1(9Z)/18:1(9Z)) (SMP0661598)

Organism: Rattus norvegicus
Category: Metabolite Pathway / Metabolic
Propagated by homology from SMP0221080

Description
Cardiolipin (CL) is an important component of the inner mitochondrial membrane where it constitutes about 20% of the total lipid composition. It is essential for the optimal function of numerous enzymes that are involved in mitochondrial energy metabolism (Wikipedia). Cardiolipin biosynthesis occurs mainly in the mitochondria, but there also exists an alternative synthesis route for CDP-diacylglycerol that takes place in the endoplasmic reticulum. This second route may supplement this pathway. All membrane-localized enzymes are coloured dark green in the image. First, dihydroxyacetone phosphate (or glycerone phosphate) from glycolysis is used by the cytosolic enzyme glycerol-3-phosphate dehydrogenase [NAD(+)] to synthesize sn-glycerol 3-phosphate. Second, the mitochondrial outer membrane enzyme glycerol-3-phosphate acyltransferase esterifies an acyl-group to the sn-1 position of sn-glycerol 3-phosphate to form 1-acyl-sn-glycerol 3-phosphate (lysophosphatidic acid or LPA). Third, the enzyme 1-acyl-sn-glycerol-3-phosphate acyltransferase converts LPA into phosphatidic acid (PA or 1,2-diacyl-sn-glycerol 3-phosphate) by esterifying an acyl-group to the sn-2 position of the glycerol backbone. PA is then transferred to the inner mitochondrial membrane to continue cardiolipin synthesis. Fourth, magnesium-dependent phosphatidate cytidylyltransferase catalyzes the conversion of PA into CDP-diacylglycerol. Fifth, CDP-diacylglycerol--glycerol-3-phosphate 3-phosphatidyltransferase synthesizes phosphatidylglycerophosphate (PGP). Sixth, phosphatidylglycerophosphatase and protein-tyrosine phosphatase dephosphorylates PGP to form phosphatidylglycerol (PG). Last, cardiolipin synthase catalyzes the synthesis of cardiolipin by transferring a phosphatidyl group from a second CDP-diacylglycerol to PG. It requires a divalent metal cation cofactor.

References
PMID 15057822, PMID 22673903, PMID 15489334, PMID 15632090